Terpenoid backbone biosynthesis in Ligilactobacillus salivarius
Subsystem of Lactobacillus salivarius ACS-116-V-Col5a (Tjmoutinho/Lactobacillus), a genome-scale metabolic model of Ligilactobacillus salivarius. It holds 8 reactions and 8 genes.
The model file names no subsystems; reactions are grouped by the subsystem or pathway that their identifiers have in BiGG, VMH, KEGG or MetaCyc, so a group may be only a fragment of its pathway.

reaction | equation | compartment | EC | gene rule | PMID
ATP:(R)-mevalonate 5-phosphotransferase | ATP + Mevalonic acid <-> ADP + H+ + 5-phosphomevalonate | cytosol | 2.7.1.36 | 768728_._4_._peg_._1477 or 768728_._4_._peg_._37 | -
ATP:(R)-5-phosphomevalonate phosphotransferase | ATP + H+ + 5-phosphomevalonate <-> ADP + 5-diphosphomevalonate | cytosol | 2.7.4.2 | 768728_._4_._peg_._1479 | -
ATP:(R)-5-diphosphomevalonate carboxy-lyase (adding ATP; isopentenyl-diphosphate-forming) | ATP + 5-diphosphomevalonate -> ADP + Phosphate + CO2 + Isopentenyldiphosphate | cytosol | 4.1.1.33 | 768728_._4_._peg_._1478 | -
Isopentenyl-diphosphate delta3-delta2-isomerase | Isopentenyldiphosphate <-> DMAPP | cytosol | 5.3.3.2 | 768728_._4_._peg_._1480 | -
Dimethylallyl-diphosphate:isopentenyl-diphosphate | Isopentenyldiphosphate + DMAPP -> PPi + H+ + Geranyldiphosphate | cytosol | 2.5.1.1 | 768728_._4_._peg_._1634 | -
Geranyl-diphosphate:isopentenyl-diphosphate geranyltrans-transferase | Isopentenyldiphosphate + Geranyldiphosphate -> PPi + H+ + Farnesyldiphosphate | cytosol | 2.5.1.10 | 768728_._4_._peg_._1634 or 768728_._4_._peg_._1634 | -
Undecaprenyl diphosphate synthase | 8 Isopentenyldiphosphate + Farnesyldiphosphate <-> 8 PPi + 8 H+ + Bactoprenyl diphosphate | cytosol | 2.5.1.31 | 768728_._4_._peg_._1001 | -
(R)-Mevalonate:NAD+ oxidoreductase (CoA-acetylating) | 2 NAD + CoA + Mevalonic acid <-> 2 NADH + 2 H+ + HMG-CoA | cytosol | 1.1.1.88 | 768728_._4_._peg_._403 | -

Genes: 768728_._4_._peg_._1480, 768728_._4_._peg_._1478, 768728_._4_._peg_._1477, 768728_._4_._peg_._37, 768728_._4_._peg_._403, 768728_._4_._peg_._1634, 768728_._4_._peg_._1479, 768728_._4_._peg_._1001